A KEGG organism pathway
Organism: Klebsiella pneumoniae subsp. pneumoniae KPNIH24 (Prokaryotes > Bacteria > Enterobacteria > Klebsiella)
Projected from a reference pathway through KEGG orthologs, so not all of it need apply to this organism.

Reaction sequence 1
Step 1: Phenylacetic acid => Phenylacetyl-CoA. ATP + Phenylacetic acid + CoA <=> AMP + Diphosphate + Phenylacetyl-CoA (R02539, EC 6.2.1.30). Catalysed by phenylacetate-CoA ligase: KPNIH24_16320.
Step 2: Phenylacetyl-CoA => 2-(1,2-Epoxy-1,2-dihydrophenyl)acetyl-CoA. Phenylacetyl-CoA + Oxygen + NADPH + H+ <=> 2-(1,2-Epoxy-1,2-dihydrophenyl)acetyl-CoA + H2O + NADP+ (R09838, EC 1.14.13.149). Catalysed by ring-1,2-phenylacetyl-CoA epoxidase subunit PaaA: paaA (KPNIH24_16370); ring-1,2-phenylacetyl-CoA epoxidase subunit PaaB: paaB (KPNIH24_16365); ring-1,2-phenylacetyl-CoA epoxidase subunit PaaC: KPNIH24_16360; ring-1,2-phenylacetyl-CoA epoxidase subunit PaaD: KPNIH24_16355; ring-1,2-phenylacetyl-CoA epoxidase subunit PaaE: KPNIH24_16350.
Step 3: 2-(1,2-Epoxy-1,2-dihydrophenyl)acetyl-CoA <=> 2-Oxepin-2(3H)-ylideneacetyl-CoA (R09837, EC 5.3.3.18). Catalysed by 2-(1,2-epoxy-1,2-dihydrophenyl)acetyl-CoA isomerase: KPNIH24_16340.
Step 4: 2-Oxepin-2(3H)-ylideneacetyl-CoA => 3-Oxo-5,6-dehydrosuberyl-CoA semialdehyde. 2-Oxepin-2(3H)-ylideneacetyl-CoA + H2O <=> 3-Oxo-5,6-dehydrosuberyl-CoA semialdehyde (R09836, EC 3.3.2.12). Catalysed by oxepin-CoA hydrolase / 3-oxo-5,6-dehydrosuberyl-CoA semialdehyde dehydrogenase: KPNIH24_16375.
Step 5: 3-Oxo-5,6-dehydrosuberyl-CoA semialdehyde => 3-Oxo-5,6-dehydrosuberyl-CoA. 3-Oxo-5,6-dehydrosuberyl-CoA semialdehyde + NADP+ + H2O <=> 3-Oxo-5,6-dehydrosuberyl-CoA + NADPH + H+ (R09820, EC 1.2.1.91). Catalysed by oxepin-CoA hydrolase / 3-oxo-5,6-dehydrosuberyl-CoA semialdehyde dehydrogenase: KPNIH24_16375.
Step 6: 3-Oxo-5,6-dehydrosuberyl-CoA => 5-Carboxy-2-pentenoyl-CoA. 3-Oxo-5,6-dehydrosuberyl-CoA + CoA <=> 5-Carboxy-2-pentenoyl-CoA + Acetyl-CoA (R09839, EC 2.3.1.223). Catalysed by 3-oxo-5,6-didehydrosuberyl-CoA/3-oxoadipyl-CoA thiolase: KPNIH24_16325; 2-(1,2-epoxy-1,2-dihydrophenyl)acetyl-CoA isomerase: KPNIH24_16340.
Step 7: 5-Carboxy-2-pentenoyl-CoA => (3S)-3-Hydroxyadipyl-CoA. 5-Carboxy-2-pentenoyl-CoA + H2O <=> (3S)-3-Hydroxyadipyl-CoA (R06942, EC 4.2.1.17). Catalysed by enoyl-CoA hydratase: KPNIH24_16345.
Step 8: (3S)-3-Hydroxyadipyl-CoA => 3-Oxoadipyl-CoA. (3S)-3-Hydroxyadipyl-CoA + NAD+ <=> 3-Oxoadipyl-CoA + NADH + H+ (R06941, EC 1.1.1.157). Catalysed by 3-hydroxybutyryl-CoA dehydrogenase: KPNIH24_13265, KPNIH24_16335.
Step 9: 3-Oxoadipyl-CoA => Succinyl-CoA. Succinyl-CoA + Acetyl-CoA <=> CoA + 3-Oxoadipyl-CoA (R00829, EC 2.3.1.174). Catalysed by 3-oxo-5,6-didehydrosuberyl-CoA/3-oxoadipyl-CoA thiolase: KPNIH24_16325.

Reaction sequence 2 (genes listed for only part of it)
Step 1: trans-Cinnamate => cis-3-(3-Carboxyethenyl)-3,5-cyclohexadiene-1,2-diol. trans-Cinnamate + Oxygen + NADH + H+ <=> cis-3-(3-Carboxyethenyl)-3,5-cyclohexadiene-1,2-diol + NAD+ (R06783, EC 1.14.12.19). Catalysed by 3-phenylpropionate/trans-cinnamate dioxygenase ferredoxin reductase component: KPNIH24_06715.
Step 2: cis-3-(3-Carboxyethenyl)-3,5-cyclohexadiene-1,2-diol => trans-2,3-Dihydroxycinnamate. Reaction R06785. No gene is listed for this step.
Step 3: From the substrate of step 1: trans-Cinnamate => trans-3-Hydroxycinnamate. Reaction R06781. No gene is listed for this step.
Step 4: trans-3-Hydroxycinnamate => trans-2,3-Dihydroxycinnamate. trans-3-Hydroxycinnamate + Oxygen + NADH + H+ <=> trans-2,3-Dihydroxycinnamate + H2O + NAD+ (R06787, EC 1.14.13.127). Catalysed by 3-(3-hydroxy-phenyl)propionate hydroxylase: mhpA (KPNIH24_12930).
Step 5: trans-2,3-Dihydroxycinnamate => 2-Hydroxy-6-ketononatrienedioate. trans-2,3-Dihydroxycinnamate + Oxygen <=> 2-Hydroxy-6-ketononatrienedioate (R06788, EC 1.13.11.16). Catalysed by 2,3-dihydroxyphenylpropionate 1,2-dioxygenase: mhpB (KPNIH24_12935).
Step 6: 2-Hydroxy-6-ketononatrienedioate => 2-Hydroxy-2,4-pentadienoate. 2-Hydroxy-6-ketononatrienedioate + H2O <=> 2-Hydroxy-2,4-pentadienoate + Fumarate (R06789, EC 3.7.1.14). Catalysed by 2-hydroxy-6-oxonona-2,4-dienedioate hydrolase: KPNIH24_12940.
Step 7: 2-Hydroxy-2,4-pentadienoate => 4-Hydroxy-2-oxopentanoate. 2-Hydroxy-2,4-pentadienoate + H2O <=> 4-Hydroxy-2-oxopentanoate (R02601, EC 4.2.1.80). Catalysed by 2-keto-4-pentenoate hydratase: KPNIH24_12945.
Step 8: 4-Hydroxy-2-oxopentanoate => Acetaldehyde. Acetaldehyde + Pyruvate <=> 4-Hydroxy-2-oxopentanoate (R00750, EC 4.1.3.39). Catalysed by 4-hydroxy 2-oxovalerate aldolase: KPNIH24_12955.
Step 9: Acetaldehyde <=> Acetyl-CoA. Acetaldehyde + CoA + NAD+ <=> Acetyl-CoA + NADH + H+ (R00228, EC 1.2.1.10). Catalysed by acetaldehyde dehydrogenase: KPNIH24_12950.

Further reactions
- 3-(2,3-Dihydroxyphenyl)propanoate => 2-Hydroxy-6-oxonona-2,4-diene-1,9-dioate. 3-(2,3-Dihydroxyphenyl)propanoate + Oxygen <=> 2-Hydroxy-6-oxonona-2,4-diene-1,9-dioate (R04376, EC 1.13.11.16). Catalysed by 2,3-dihydroxyphenylpropionate 1,2-dioxygenase: mhpB.
- 2-Hydroxy-6-oxonona-2,4-diene-1,9-dioate => Succinate + 2-Hydroxy-2,4-pentadienoate. 2-Hydroxy-2,4-pentadienoate + Succinate <=> 2-Hydroxy-6-oxonona-2,4-diene-1,9-dioate + H2O (R02603, EC 3.7.1.14). Catalysed by 2-hydroxy-6-oxonona-2,4-dienedioate hydrolase: KPNIH24_12940.
- 3-(3-Hydroxyphenyl)propanoic acid => 3-(2,3-Dihydroxyphenyl)propanoate. 3-(3-Hydroxyphenyl)propanoic acid + Oxygen + NADH + H+ <=> 3-(2,3-Dihydroxyphenyl)propanoate + H2O + NAD+ (R06786, EC 1.14.13.127). Catalysed by 3-(3-hydroxy-phenyl)propionate hydroxylase: mhpA.
- Phenylpropanoate => cis-3-(Carboxy-ethyl)-3,5-cyclo-hexadiene-1,2-diol. Phenylpropanoate + Oxygen + NADH + H+ <=> cis-3-(Carboxy-ethyl)-3,5-cyclo-hexadiene-1,2-diol + NAD+ (R06782, EC 1.14.12.19). Catalysed by 3-phenylpropionate/trans-cinnamate dioxygenase ferredoxin reductase component: KPNIH24_06715.
- Phenylacetyl-CoA => Phenylacetic acid. Phenylacetyl-CoA + H2O <=> Phenylacetic acid + CoA (R09840, EC 3.1.2.-). Catalysed by acyl-CoA thioesterase: KPNIH24_16330.
- Phenyllactate <=> Phenylpyruvate. Phenyllactate + NAD+ <=> Phenylpyruvate + NADH + H+ (R01370, EC 1.1.1.237). Catalysed by hydroxycarboxylate dehydrogenase B: KPNIH24_13095.
- Phenylpyruvate <=> L-Phenylalanine. L-Phenylalanine + 2-Oxoglutarate <=> Phenylpyruvate + L-Glutamate (R00694, EC 2.6.1.1, 2.6.1.57, 2.6.1.9). Catalysed by aspartate aminotransferase: KPNIH24_19590; histidinol-phosphate aminotransferase: KPNIH24_10925; aromatic-amino-acid transaminase: KPNIH24_01495, KPNIH24_16520.
- D-Phenylalanine => Phenylpyruvate. D-Phenylalanine + H2O + Quinone <=> Phenylpyruvate + Ammonia + Hydroquinone (R01374, EC 1.4.5.1). Catalysed by D-amino-acid dehydrogenase: KPNIH24_12660, KPNIH24_11945.
- Phenylacetaldehyde <=> Phenylacetic acid. Phenylacetaldehyde + NAD+ + H2O <=> Phenylacetic acid + NADH + H+ (R02536, EC 1.2.1.39). Catalysed by phenylacetaldehyde dehydrogenase: KPNIH24_16395, KPNIH24_22020.
- L-Phenylalanine => N-Acetyl-L-phenylalanine. Acetyl-CoA + L-Phenylalanine <=> CoA + N-Acetyl-L-phenylalanine (R00693, EC 2.3.1.53). Catalysed by L-phenylalanine/L-methionine N-acetyltransferase: KPNIH24_24725.
- L-Phenylalanine => 2-Phenylacetamide. L-Phenylalanine + Oxygen <=> 2-Phenylacetamide + CO2 (R00698, EC 1.11.1.21). Catalysed by catalase-peroxidase: KPNIH24_14440.
- Phenethylamine <=> Phenylacetaldehyde. Phenethylamine + Oxygen + H2O <=> Phenylacetaldehyde + Ammonia + Hydrogen peroxide (R02613, EC 1.4.3.21). Catalysed by primary-amine oxidase: tynA (KPNIH24_16380).
- Phenyllactate <=> Phenylpyruvate. Phenyllactate + NADP+ <=> Phenylpyruvate + NADPH + H+ (R01371, EC 1.1.1.237). Catalysed by hydroxycarboxylate dehydrogenase B: KPNIH24_13095.
- Phenylethyl alcohol <=> Phenylacetaldehyde. Phenylethyl alcohol + NAD+ <=> Phenylacetaldehyde + NADH + H+ (R02611, EC 1.1.1.90). Catalysed by aryl-alcohol dehydrogenase: KPNIH24_13810.

This pathway is Phenylalanine metabolism - Klebsiella pneumoniae subsp. pneumoniae KPNIH24.
KEGG pathway kph00360
Class: Metabolism > Amino acid metabolism

Modules complete in this genome
- Trans-cinnamate degradation, trans-cinnamate => acetyl-CoA (M00545)
- Phenylacetate degradation, phenylaxetate => acetyl-CoA/succinyl-CoA (M00878)
